Pyrimidine synthesis in Shigella flexneri CCH060
Subsystem of AGORA2 Shigella flexneri CCH060, a genome-scale metabolic model of Shigella flexneri CCH060, version 2.01. It holds 23 reactions and 17 genes.

1. Carbamoyl-Phosphate Synthase (Glutamine-Hydrolysing), EC 6.3.5.5
   2 ATP + L-glutamine + H2O + Bicarbonate → 2 ADP + Carbamoyl phosphate + L-glutamate + 2 H+ + phosphate  (cytosol)
   Genes: 754091.3.117_4.peg or 754091.3.118_1.peg

2. aspartate carbamoyltransferase, EC 2.1.3.2
   L-aspartate + Carbamoyl phosphate → N-Carbamoyl-L-aspartate + H+ + phosphate  (cytosol)
   Genes: 754091.3.4893_5.peg

3. Dihydroorotase, EC 3.5.2.3
   (S)-dihydroorotate + H2O ⇌ N-Carbamoyl-L-aspartate + H+  (cytosol)
   Genes: 754091.3.1158_6.peg

4. CTP Synthase (Glutamine), EC 6.3.4.2
   ATP + L-glutamine + H2O + UTP → ADP + CTP + L-glutamate + 2 H+ + phosphate  (cytosol)
   Genes: 754091.3.3573_19.peg

5. dihydoorotic acid dehydrogenase (quinone8), EC 1.3.5.2
   (S)-dihydroorotate + Ubiquinone-8 → Orotate + Ubiquinol-8  (cytosol)
   Genes: 754091.3.2702_12.peg

6. Orotidine-5-phosphate pyrophosphate phosphoribosyltransferase, EC 2.4.2.10
   Orotate + 5-Phospho-alpha-D-ribose 1-diphosphate → Orotidine 5-phosphate + Diphosphate  (cytosol)
   Genes: 754091.3.4469_13.peg

7. Orotidine-5-Phosphate Decarboxylase, EC 4.1.1.23
   H+ + Orotidine 5-phosphate → CO2 + UMP  (cytosol)
   Genes: 754091.3.1472_14.peg

8. dihydroorotic acid (menaquinone-8), EC 1.3.5.2
   (S)-dihydroorotate + Menaquinone 8 → Menaquinol 8 + Orotate  (cytosol)
   Genes: 754091.3.2702_12.peg

9. Uridine Kinase (ATP:Uridine), EC 2.7.1.213, 2.7.1.48
   ATP + Uridine → ADP + H+ + UMP  (cytosol)
   Genes: BE85_RS11675

10. cytidine kinase (dCTP:Cytidine), EC 2.7.1.48
   Cytidine + dCTP → CMP + dCDP + H+  (cytosol)
   Genes: BE85_RS11675

11. cytidine kinase (dUTP:Cytidine), EC 2.7.1.48
   Cytidine + dUTP → CMP + dUDP + H+  (cytosol)
   Genes: BE85_RS11675

12. cytidine kinase (dATP:Cytidine), EC 2.7.1.48
   Cytidine + dATP → CMP + dADP + H+  (cytosol)
   Genes: BE85_RS11675

13. cytidine kinase (dGTP:Cytidine), EC 2.7.1.48
   Cytidine + dGTP → CMP + dGDP + H+  (cytosol)
   Genes: BE85_RS11675

14. cytidine kinase (dTTP:Cytidine), EC 2.7.1.48
   Cytidine + dTTP → CMP + dTDP + H+  (cytosol)
   Genes: BE85_RS11675

15. uridine kinase (GTP:Uridine), EC 2.7.1.48
   GTP + Uridine → GDP + H+ + UMP  (cytosol)
   Genes: BE85_RS11675

16. uridine kinase (ITP:Uridine), EC 2.7.1.48
   ITP(3-) + Uridine → H+ + IDP(3-) + UMP  (cytosol)
   Genes: BE85_RS11675

17. uridine kinase (UTP:Uridine), EC 2.7.1.48
   Uridine + UTP → H+ + UDP + UMP  (cytosol)
   Genes: BE85_RS11675

18. uridine kinase (dCTP:Uridine), EC 2.7.1.48
   dCTP + Uridine → dCDP + H+ + UMP  (cytosol)
   Genes: BE85_RS11675

19. uridine kinase (dUTP:Uridine), EC 2.7.1.48
   dUTP + Uridine → dUDP + H+ + UMP  (cytosol)
   Genes: BE85_RS11675

20. uridine kinase (dATP:Uridine), EC 2.7.1.48
   dATP + Uridine → dADP + H+ + UMP  (cytosol)
   Genes: BE85_RS11675

21. uridine kinase (dGTP:Uridine), EC 2.7.1.48
   dGTP + Uridine → dGDP + H+ + UMP  (cytosol)
   Genes: BE85_RS11675

22. uridine kinase (dTTP:Uridine), EC 2.7.1.48
   dTTP + Uridine → dTDP + H+ + UMP  (cytosol)
   Genes: BE85_RS11675

23. yUMP synthetase, EC 4.2.1.70
   alpha-D-Ribose 5-phosphate + uracil ⇌ H2O + Pseudouridine 5-phosphate  (cytosol)
   Genes: (BE85_RS06100 and BE85_RS09775) or (BE85_RS20970 and BE85_RS16120 and BE85_RS16480 and BE85_RS07010 and BE85_RS15375 and BE85_RS10945)